One subsystem of AGORA2 Streptococcus oralis SK610, a genome-scale metabolic model of Streptococcus oralis SK610, version 2.01: 4 reactions and 5 genes.

1. Retinol Dehydrogenase (All-Trans), EC 1.1.1.1, 1.1.1.105
   NAD+ + All-trans-Retinol <=> H+ + NADH + All-trans-Retinal  (cytosol)
   Genes: HMPREF1115_RS03585 or HMPREF1115_RS09010
   Rhea 21287; KEGG R02124; MetaNetX MNXR103439

2. Retinol Isomerase (11-Cis), EC 5.2.1.7
   All-trans-Retinol <=> 11-cis-retinol  (cytosol)
   Genes: WP_000087899.1
   MetaNetX MNXR104002

3. Long-Chain-Alcohol O-Fatty-Acyltransferase, EC 2.3.1.75, 2.3.1.76, 2.3.1.135
   Palmitoyl-CoA (n-C16:0CoA) + 11-cis-retinol <=> 11-Cis-Retinyl-Palmitate + CoA  (cytosol)
   Genes: WP_000451588.1 or HMPREF1115_RS05085
   KEGG R08381

4. Acyl-CoA:retinol O-acyltransferase
   Acyl coenzyme A + All-trans-Retinol <=> Retinyl Ester + CoA + H+  (cytosol)
   Genes: WP_000451588.1 or HMPREF1115_RS05085

Genes: WP_000451588.1, HMPREF1115_RS05085, HMPREF1115_RS03585, HMPREF1115_RS09010, WP_000087899.1

Subsystem: Vitamin A metabolism